Membrane Metabolism in an organism or community that the file does not name
Subsystem of NT5074 (franciscozorrilla/melanie_screen_GEMs), a genome-scale metabolic model of an organism or community that the file does not name. It holds 9 reactions.
The model file names no subsystems; reactions are grouped by the subsystem or pathway that their identifiers have in BiGG, VMH, KEGG or MetaCyc, so a group may be only a fragment of its pathway.

1. FASm220
   3 H+ + (S)-Methylmalonyl-CoA + 2 NADPH + Arachidic acid => CO2 + CoA + H2O + 2 NADP+ + Methyl behenic acid  (cytosol)

2. FASm240
   3 H+ + (S)-Methylmalonyl-CoA + 2 NADPH + Methyl behenic acid => CO2 + CoA + H2O + 2 NADP+ + Dimethyl lignoceric acid  (cytosol)

3. FASm260
   3 H+ + (S)-Methylmalonyl-CoA + 2 NADPH + Dimethyl lignoceric acid => CO2 + CoA + H2O + 2 NADP+ + Tri-methyl hexacosanoate  (cytosol)

4. FASm280
   3 H+ + (S)-Methylmalonyl-CoA + 2 NADPH + Tri-methyl hexacosanoate => CO2 + CoA + H2O + 2 NADP+ + Tetra-methyl octacosanoate  (cytosol)

5. PDIMAS
   2 H+ + 2 Tetra-methyl octacosanoate + Phthiocerol A => 2 H2O + Phthiocerol dimycocerosate A (Mtb)  (cytosol)

6. PREPTHS
   14 H+ + 2 Malonyl-CoA + 2 (S)-Methylmalonyl-CoA + 10 NADPH + Eicosanoyl-ACP (n-C20:0) => 2 CO2 + 4 CoA + 5 H2O + 10 NADP+ + Phthiocerol precursor bound ACP  (cytosol)

7. PREPHACPH
   H2O + Phthiocerol precursor bound ACP => Acyl carrier protein + H+ + Phthiocerol precursor  (cytosol)

8. PHTHDLS
   H+ + Phthiocerol precursor => CO2 + Phthiodolone  (cytosol)

9. PHTHS
   S-Adenosyl-L-methionine + NADPH + Phthiodolone => S-Adenosyl-L-homocysteine + NADP+ + Phthiocerol A  (cytosol)